One subsystem of CL_bin_2_pep (JianfengLiu1/Biohydrogen_GEMs_iMeta), a genome-scale metabolic model of an organism or community that the file does not name: 3 reactions and 1 gene.
The model file names no subsystems; reactions are grouped by the subsystem or pathway that their identifiers have in BiGG, VMH, KEGG or MetaCyc, so a group may be only a fragment of its pathway.

reaction | equation | compartment | EC | gene rule | PMID
Fatty acid  CoA ligase  hexadecanoate | ATP + CoA + Hexadecanoate (n-C16:0) → AMP + Palmitoyl-CoA (n-C16:0CoA) + Diphosphate | cytosol | 6.2.1.3 | CL_bin_2_GM000212 | -
Fatty acid  CoA ligase  hexadecenoate | ATP + CoA + Hexadecenoate (n-C16:1) → AMP + Hexadecenoyl-CoA (n-C16:1CoA) + Diphosphate | cytosol | - | CL_bin_2_GM000212 | -
Fatty acid  CoA ligase  octadecenoate | ATP + CoA + Octadecenoate (n-C18:1) → AMP + Octadecenoyl-CoA (n-C18:1CoA) + Diphosphate | cytosol | - | CL_bin_2_GM000212 | -

Subsystem: Fatty acid activation